# Biosynthesis of secondary metabolites - Rhodopseudomonas palustris BisB18 (part 1 of 3)
KEGG pathway rpc01110
Organism: Rhodopseudomonas palustris BisB18 (Prokaryotes > Bacteria > Alphaproteobacteria > Rhodopseudomonas)
The steps and any description are KEGG's general ones. This genome's genes are matched to them by orthology.
Class: Pathway map

Valine/isoleucine biosynthesis, pyruvate => valine / 2-oxobutanoate => isoleucine (module M00019, complete in this genome):
1) Pyruvate <=> (S)-2-Acetolactate. (S)-2-Acetolactate + CO2 <=> 2 Pyruvate (R00226, EC 2.2.1.6). Catalysed by acetolactate synthase I/II/III large subunit: RPC_1693, RPC_2090, RPC_3255, RPC_3491, RPC_4260; acetolactate synthase I/III small subunit: RPC_3253.
2) (S)-2-Acetolactate <=> 3-Hydroxy-3-methyl-2-oxobutanoic acid (R05071, EC 1.1.1.86). Catalysed by ketol-acid reductoisomerase: RPC_3248.
3) 3-Hydroxy-3-methyl-2-oxobutanoic acid <=> (R)-2,3-Dihydroxy-3-methylbutanoate. (R)-2,3-Dihydroxy-3-methylbutanoate + NADP+ <=> 3-Hydroxy-3-methyl-2-oxobutanoic acid + NADPH + H+ (R04440, EC 1.1.1.86). Catalysed by ketol-acid reductoisomerase: RPC_3248.
* Alternative to steps 2-3: (S)-2-Acetolactate => (R)-2,3-Dihydroxy-3-methylbutanoate. (R)-2,3-Dihydroxy-3-methylbutanoate + NADP+ <=> (S)-2-Acetolactate + NADPH + H+ (R04439, EC 1.1.1.86). Catalysed by ketol-acid reductoisomerase: RPC_3248.
4) (R)-2,3-Dihydroxy-3-methylbutanoate <=> 3-Methyl-2-oxobutanoic acid. (R)-2,3-Dihydroxy-3-methylbutanoate <=> 3-Methyl-2-oxobutanoic acid + H2O (R04441, EC 4.2.1.9). Catalysed by dihydroxy-acid dehydratase: RPC_2494, RPC_4321, RPC_4380.
5) 3-Methyl-2-oxobutanoic acid <=> L-Valine. L-Valine + 2-Oxoglutarate <=> 3-Methyl-2-oxobutanoic acid + L-Glutamate (R01214, EC 2.6.1.42). Catalysed by branched-chain amino acid aminotransferase: RPC_0132, RPC_1388.
6) New starting compound: 2-Oxobutanoate <=> (S)-2-Aceto-2-hydroxybutanoate. Pyruvate + 2-Oxobutanoate <=> (S)-2-Aceto-2-hydroxybutanoate + CO2 (R08648, EC 2.2.1.6). Catalysed by acetolactate synthase I/II/III large subunit: RPC_1693, RPC_2090, RPC_3255, RPC_3491, RPC_4260; acetolactate synthase I/III small subunit: RPC_3253.
7) (S)-2-Aceto-2-hydroxybutanoate <=> (R)-3-Hydroxy-3-methyl-2-oxopentanoate (R05069, EC 1.1.1.86). Catalysed by ketol-acid reductoisomerase: RPC_3248.
8) (R)-3-Hydroxy-3-methyl-2-oxopentanoate <=> (R)-2,3-Dihydroxy-3-methylpentanoate. (R)-2,3-Dihydroxy-3-methylpentanoate + NADP+ <=> (R)-3-Hydroxy-3-methyl-2-oxopentanoate + NADPH + H+ (R05068, EC 1.1.1.86). Catalysed by ketol-acid reductoisomerase: RPC_3248.
9) (R)-2,3-Dihydroxy-3-methylpentanoate <=> (S)-3-Methyl-2-oxopentanoic acid. (R)-2,3-Dihydroxy-3-methylpentanoate <=> (S)-3-Methyl-2-oxopentanoic acid + H2O (R05070, EC 4.2.1.9). Catalysed by dihydroxy-acid dehydratase: RPC_2494, RPC_4321, RPC_4380.
10) (S)-3-Methyl-2-oxopentanoic acid <=> L-Isoleucine. L-Isoleucine + 2-Oxoglutarate <=> (S)-3-Methyl-2-oxopentanoic acid + L-Glutamate (R02199, EC 2.6.1.42). Catalysed by branched-chain amino acid aminotransferase: RPC_0132, RPC_1388.

Histidine biosynthesis, PRPP => histidine (module M00026, complete in this genome):
1) 5-Phospho-alpha-D-ribose 1-diphosphate <=> 1-(5-Phospho-D-ribosyl)-ATP. 1-(5-Phospho-D-ribosyl)-ATP + Diphosphate <=> ATP + 5-Phospho-alpha-D-ribose 1-diphosphate (R01071, EC 2.4.2.17). Catalysed by ATP phosphoribosyltransferase: RPC_4718; ATP phosphoribosyltransferase regulatory subunit: RPC_4717.
2) 1-(5-Phospho-D-ribosyl)-ATP <=> Phosphoribosyl-AMP. 1-(5-Phospho-D-ribosyl)-ATP + H2O <=> Phosphoribosyl-AMP + Diphosphate (R04035, EC 3.6.1.31). Catalysed by phosphoribosyl-ATP pyrophosphohydrolase: RPC_0311, RPC_0716.
3) Phosphoribosyl-AMP <=> 5-(5-Phospho-D-ribosylaminoformimino)-1-(5-phosphoribosyl)-imidazole-4-carboxamide. Phosphoribosyl-AMP + H2O <=> 5-(5-Phospho-D-ribosylaminoformimino)-1-(5-phosphoribosyl)-imidazole-4-carboxamide (R04037, EC 3.5.4.19). Catalysed by phosphoribosyl-AMP cyclohydrolase: RPC_3113.
4) 5-(5-Phospho-D-ribosylaminoformimino)-1-(5-phosphoribosyl)-imidazole-4-carboxamide <=> N-(5'-Phospho-D-1'-ribulosylformimino)-5-amino-1-(5''-phospho-D-ribosyl)-4-imidazolecarboxamide (R04640, EC 5.3.1.16). Catalysed by phosphoribosylformimino-5-aminoimidazole carboxamide ribotide isomerase: RPC_0307.
5) N-(5'-Phospho-D-1'-ribulosylformimino)-5-amino-1-(5''-phospho-D-ribosyl)-4-imidazolecarboxamide <=> D-erythro-1-(Imidazol-4-yl)glycerol 3-phosphate. N-(5'-Phospho-D-1'-ribulosylformimino)-5-amino-1-(5''-phospho-D-ribosyl)-4-imidazolecarboxamide + L-Glutamine <=> D-erythro-1-(Imidazol-4-yl)glycerol 3-phosphate + 1-(5'-Phosphoribosyl)-5-amino-4-imidazolecarboxamide + L-Glutamate (R04558, EC 4.3.2.10). Catalysed by imidazole glycerol-phosphate synthase subunit HisF: RPC_0310; imidazole glycerol-phosphate synthase subunit HisH: RPC_0306.
6) D-erythro-1-(Imidazol-4-yl)glycerol 3-phosphate <=> 3-(Imidazol-4-yl)-2-oxopropyl phosphate. D-erythro-1-(Imidazol-4-yl)glycerol 3-phosphate <=> 3-(Imidazol-4-yl)-2-oxopropyl phosphate + H2O (R03457, EC 4.2.1.19). Catalysed by imidazoleglycerol-phosphate dehydratase: RPC_0304.
7) 3-(Imidazol-4-yl)-2-oxopropyl phosphate <=> L-Histidinol phosphate. L-Histidinol phosphate + 2-Oxoglutarate <=> 3-(Imidazol-4-yl)-2-oxopropyl phosphate + L-Glutamate (R03243, EC 2.6.1.9). Catalysed by histidinol-phosphate aminotransferase: RPC_4283.
8) L-Histidinol phosphate <=> L-Histidinol. L-Histidinol phosphate + H2O <=> L-Histidinol + Orthophosphate (R03013, EC 3.1.3.15). Catalysed by histidinol-phosphatase: RPC_0779.
9) L-Histidinol <=> L-Histidinal. L-Histidinol + NAD+ <=> L-Histidinal + NADH + H+ (R03012, EC 1.1.1.23). Catalysed by histidinol dehydrogenase: RPC_4417.
10) L-Histidinal <=> L-Histidine. L-Histidinal + H2O + NAD+ <=> L-Histidine + NADH + H+ (R01163, EC 1.1.1.23). Catalysed by histidinol dehydrogenase: RPC_4417.

Riboflavin biosynthesis, plants and bacteria, GTP => riboflavin/FMN/FAD (module M00125, complete in this genome):
1) GTP <=> 2,5-Diamino-6-(5-phospho-D-ribosylamino)pyrimidin-4(3H)-one. GTP + 4 H2O <=> Formate + 2,5-Diamino-6-(5-phospho-D-ribosylamino)pyrimidin-4(3H)-one + 2 Orthophosphate (R00425, EC 3.5.4.25). Catalysed by 3,4-dihydroxy 2-butanone 4-phosphate synthase / GTP cyclohydrolase II: RPC_4298.
2) 2,5-Diamino-6-(5-phospho-D-ribosylamino)pyrimidin-4(3H)-one <=> 5-Amino-6-(5'-phosphoribosylamino)uracil. 2,5-Diamino-6-(5-phospho-D-ribosylamino)pyrimidin-4(3H)-one + H2O <=> 5-Amino-6-(5'-phosphoribosylamino)uracil + Ammonia (R03459, EC 3.5.4.26). Catalysed by diaminohydroxyphosphoribosylaminopyrimidine deaminase / 5-amino-6-(5-phosphoribosylamino)uracil reductase: RPC_2661.
3) 5-Amino-6-(5'-phosphoribosylamino)uracil <=> 5-Amino-6-(5'-phospho-D-ribitylamino)uracil. 5-Amino-6-(5'-phospho-D-ribitylamino)uracil + NADP+ <=> 5-Amino-6-(5'-phosphoribosylamino)uracil + NADPH + H+ (R03458, EC 1.1.1.193). Catalysed by diaminohydroxyphosphoribosylaminopyrimidine deaminase / 5-amino-6-(5-phosphoribosylamino)uracil reductase: RPC_2661.
4) 5-Amino-6-(5'-phospho-D-ribitylamino)uracil <=> 5-Amino-6-(1-D-ribitylamino)uracil. 5-Amino-6-(5'-phospho-D-ribitylamino)uracil + H2O <=> 5-Amino-6-(1-D-ribitylamino)uracil + Orthophosphate (R07280, EC 3.1.3.104). Catalysed by FMN hydrolase / 5-amino-6-(5-phospho-D-ribitylamino)uracil phosphatase: RPC_0133.
5) New starting compound: D-Ribulose 5-phosphate <=> L-3,4-Dihydroxybutan-2-one 4-phosphate. D-Ribulose 5-phosphate <=> L-3,4-Dihydroxybutan-2-one 4-phosphate + Formate (R07281, EC 4.1.99.12). Catalysed by 3,4-dihydroxy 2-butanone 4-phosphate synthase / GTP cyclohydrolase II: RPC_4298.
6) 5-Amino-6-(1-D-ribitylamino)uracil + L-3,4-Dihydroxybutan-2-one 4-phosphate <=> 6,7-Dimethyl-8-(D-ribityl)lumazine. 5-Amino-6-(1-D-ribitylamino)uracil + L-3,4-Dihydroxybutan-2-one 4-phosphate <=> 6,7-Dimethyl-8-(D-ribityl)lumazine + 2 H2O + Orthophosphate (R04457, EC 2.5.1.78). Catalysed by 6,7-dimethyl-8-ribityllumazine synthase: RPC_1408, RPC_2663.
7) 6,7-Dimethyl-8-(D-ribityl)lumazine <=> Riboflavin. 2 6,7-Dimethyl-8-(D-ribityl)lumazine <=> Riboflavin + 5-Amino-6-(1-D-ribitylamino)uracil (R00066, EC 2.5.1.9). Catalysed by riboflavin synthase: RPC_2662.
8) Riboflavin <=> FMN. ATP + Riboflavin <=> ADP + FMN (R00549, EC 2.7.1.26). Catalysed by riboflavin kinase / FMN adenylyltransferase: RPC_1399.
9) FMN <=> FAD. ATP + FMN <=> Diphosphate + FAD (R00161, EC 2.7.7.2). Catalysed by riboflavin kinase / FMN adenylyltransferase: RPC_1399.

Shikimate pathway, phosphoenolpyruvate + erythrose-4P => chorismate (module M00022, complete in this genome):
1) Phosphoenolpyruvate + D-Erythrose 4-phosphate <=> 2-Dehydro-3-deoxy-D-arabino-heptonate 7-phosphate. Phosphoenolpyruvate + D-Erythrose 4-phosphate + H2O <=> 2-Dehydro-3-deoxy-D-arabino-heptonate 7-phosphate + Orthophosphate (R01826, EC 2.5.1.54). Catalysed by 3-deoxy-7-phosphoheptulonate synthase: RPC_2080.
2) 2-Dehydro-3-deoxy-D-arabino-heptonate 7-phosphate <=> 3-Dehydroquinate. 2-Dehydro-3-deoxy-D-arabino-heptonate 7-phosphate <=> 3-Dehydroquinate + Orthophosphate (R03083, EC 4.2.3.4). Catalysed by 3-dehydroquinate synthase: RPC_0533, RPC_4194.
3) 3-Dehydroquinate <=> 3-Dehydroshikimate. 3-Dehydroquinate <=> 3-Dehydroshikimate + H2O (R03084, EC 4.2.1.10). Catalysed by 3-dehydroquinate dehydratase II: RPC_2867.
4) 3-Dehydroshikimate <=> Shikimate. Shikimate + NADP+ <=> 3-Dehydroshikimate + NADPH + H+ (R02413, EC 1.1.1.25). Catalysed by shikimate dehydrogenase: RPC_4117.
5) Shikimate <=> Shikimate 3-phosphate. ATP + Shikimate <=> ADP + Shikimate 3-phosphate (R02412, EC 2.7.1.71). Catalysed by shikimate kinase: RPC_0532.
6) Shikimate 3-phosphate <=> 5-O-(1-Carboxyvinyl)-3-phosphoshikimate. Phosphoenolpyruvate + Shikimate 3-phosphate <=> Orthophosphate + 5-O-(1-Carboxyvinyl)-3-phosphoshikimate (R03460, EC 2.5.1.19). Catalysed by 3-phosphoshikimate 1-carboxyvinyltransferase: RPC_0400.
7) 5-O-(1-Carboxyvinyl)-3-phosphoshikimate <=> Chorismate. 5-O-(1-Carboxyvinyl)-3-phosphoshikimate <=> Chorismate + Orthophosphate (R01714, EC 4.2.3.5). Catalysed by chorismate synthase: RPC_1142.

Tryptophan biosynthesis, chorismate => tryptophan (module M00023, complete in this genome):
1) Chorismate <=> Anthranilate. Chorismate + Ammonia <=> Anthranilate + Pyruvate + H2O (R00985, EC 4.1.3.27). Catalysed by anthranilate synthase: RPC_4388. Alternatively: Chorismate + L-Glutamine <=> Anthranilate + Pyruvate + L-Glutamate (R00986, EC 4.1.3.27). Catalysed by anthranilate synthase: RPC_4388.
2) Anthranilate <=> N-(5-Phospho-D-ribosyl)anthranilate. N-(5-Phospho-D-ribosyl)anthranilate + Diphosphate <=> Anthranilate + 5-Phospho-alpha-D-ribose 1-diphosphate (R01073, EC 2.4.2.18). Catalysed by anthranilate phosphoribosyltransferase: RPC_2467.
3) N-(5-Phospho-D-ribosyl)anthranilate <=> 1-(2-Carboxyphenylamino)-1-deoxy-D-ribulose 5-phosphate (R03509, EC 5.3.1.24). Catalysed by phosphoribosylanthranilate isomerase: RPC_0393.
4) 1-(2-Carboxyphenylamino)-1-deoxy-D-ribulose 5-phosphate <=> Indoleglycerol phosphate. 1-(2-Carboxyphenylamino)-1-deoxy-D-ribulose 5-phosphate <=> Indoleglycerol phosphate + CO2 + H2O (R03508, EC 4.1.1.48). Catalysed by indole-3-glycerol phosphate synthase: RPC_2466.
5) Indoleglycerol phosphate <=> L-Tryptophan. L-Serine + Indoleglycerol phosphate <=> L-Tryptophan + D-Glyceraldehyde 3-phosphate + H2O (R02722, EC 4.2.1.20). Catalysed by tryptophan synthase alpha chain: RPC_0391; tryptophan synthase beta chain: RPC_0392; tryptophan synthase beta chain: RPC_0699.

Glyoxylate cycle (module M00012, complete in this genome):
1) Acetyl-CoA + Oxaloacetate <=> Citrate. Citrate + CoA <=> Acetyl-CoA + H2O + Oxaloacetate (R00351, EC 2.3.3.1, 2.3.3.5). Catalysed by citrate synthase: RPC_2450; 2-methylcitrate synthase: RPC_3511.
2) Citrate <=> cis-Aconitate. Citrate <=> cis-Aconitate + H2O (R01325, EC 4.2.1.3). Catalysed by aconitate hydratase A / 2-methylisocitrate dehydratase: RPC_0204.
3) cis-Aconitate <=> Isocitrate. Isocitrate <=> cis-Aconitate + H2O (R01900, EC 4.2.1.3). Catalysed by aconitate hydratase A / 2-methylisocitrate dehydratase: RPC_0204.
4) Isocitrate <=> Glyoxylate. Isocitrate <=> Succinate + Glyoxylate (R00479, EC 4.1.3.1). Catalysed by isocitrate/methylisocitrate lyase: RPC_1379.
5) Acetyl-CoA + Glyoxylate <=> (S)-Malate. (S)-Malate + CoA <=> Acetyl-CoA + H2O + Glyoxylate (R00472, EC 2.3.3.9). Catalysed by malate synthase: RPC_4022.
6) (S)-Malate <=> Oxaloacetate. (S)-Malate + NAD+ <=> Oxaloacetate + NADH + H+ (R00342, EC 1.1.1.37). Catalysed by malate dehydrogenase: RPC_0194, RPC_4584.

Threonine biosynthesis, aspartate => homoserine => threonine (module M00018, complete in this genome):
1) L-Aspartate <=> 4-Phospho-L-aspartate. ATP + L-Aspartate <=> ADP + 4-Phospho-L-aspartate (R00480, EC 2.7.2.4). Catalysed by aspartate kinase: RPC_0514.
2) 4-Phospho-L-aspartate <=> L-Aspartate 4-semialdehyde. L-Aspartate 4-semialdehyde + Orthophosphate + NADP+ <=> 4-Phospho-L-aspartate + NADPH + H+ (R02291, EC 1.2.1.11). Catalysed by aspartate-semialdehyde dehydrogenase: RPC_0237.
3) L-Aspartate 4-semialdehyde <=> L-Homoserine. L-Homoserine + NAD+ <=> L-Aspartate 4-semialdehyde + NADH + H+ (R01773, EC 1.1.1.3). Catalysed by homoserine dehydrogenase: RPC_2816. Alternatively: L-Homoserine + NADP+ <=> L-Aspartate 4-semialdehyde + NADPH + H+ (R01775, EC 1.1.1.3). Catalysed by homoserine dehydrogenase: RPC_2816.
4) L-Homoserine <=> O-Phospho-L-homoserine. ATP + L-Homoserine <=> ADP + O-Phospho-L-homoserine (R01771, EC 2.7.1.39). Catalysed by homoserine kinase type II: RPC_4077.
5) O-Phospho-L-homoserine <=> L-Threonine. O-Phospho-L-homoserine + H2O <=> L-Threonine + Orthophosphate (R01466, EC 4.2.3.1). Catalysed by threonine synthase: RPC_4795.

Lycopene biosynthesis, geranylgeranyl-PP => lycopene (module M00097, complete in this genome):
1) Geranylgeranyl diphosphate <=> Prephytoene diphosphate. 2 Geranylgeranyl diphosphate <=> Diphosphate + Prephytoene diphosphate (R02065, EC 2.5.1.32). Catalysed by 15-cis-phytoene synthase: RPC_1262, RPC_2773.
2) Prephytoene diphosphate <=> 15-cis-Phytoene. Prephytoene diphosphate <=> Diphosphate + 15-cis-Phytoene (R04218, EC 2.5.1.32). Catalysed by 15-cis-phytoene synthase: RPC_1262, RPC_2773.
3) 15-cis-Phytoene <=> 15,9'-dicis-Phytofluene. Reaction R09653. No gene is listed for this step.
4) 15,9'-dicis-Phytofluene <=> 9,15,9'-tricis-zeta-Carotene. Reaction R09654. No gene is listed for this step.
5) 9,15,9'-tricis-zeta-Carotene <=> 9,9'-dicis-zeta-Carotene. Reaction R09655. No gene is listed for this step.
6) 9,9'-dicis-zeta-Carotene <=> 7,9,9'-tricis-Neurosporene. Reaction R09656. No gene is listed for this step.
7) 7,9,9'-tricis-Neurosporene <=> 7,9,7',9'-tetracis-Lycopene. Reaction R09658. No gene is listed for this step.
8) 7,9,7',9'-tetracis-Lycopene <=> Lycopene. Reaction R07512. No gene is listed for this step.
9) From the product of step 2: 15-cis-Phytoene <=> all-trans-Phytofluene. 15-cis-Phytoene + Acceptor <=> all-trans-Phytofluene + Reduced acceptor (R09692, EC 1.3.99.28, 1.3.99.29, 1.3.99.31). Catalysed by phytoene desaturase: RPC_1261.
10) all-trans-Phytofluene <=> all-trans-zeta-Carotene. all-trans-Phytofluene + Acceptor <=> all-trans-zeta-Carotene + Reduced acceptor (R04787, EC 1.3.99.28, 1.3.99.29, 1.3.99.31). Catalysed by phytoene desaturase: RPC_1261.
11) all-trans-zeta-Carotene <=> all-trans-Neurosporene. all-trans-zeta-Carotene + Reduced acceptor + Oxygen <=> all-trans-Neurosporene + 2 H2O + Acceptor (R04798, EC 1.3.99.26, 1.3.99.28, 1.3.99.31). Catalysed by phytoene desaturase: RPC_1261.
12) all-trans-Neurosporene <=> Lycopene. all-trans-Neurosporene + Reduced acceptor + Oxygen <=> Lycopene + Acceptor + 2 H2O (R04800, EC 1.3.99.26, 1.3.99.31). Catalysed by phytoene desaturase: RPC_1261.

Trehalose biosynthesis, D-glucose-1P => trehalose (module M00565, complete in this genome):
1) D-Glucose 1-phosphate <=> ADP-glucose. ATP + D-Glucose 1-phosphate <=> Diphosphate + ADP-glucose (R00948, EC 2.7.7.27). Catalysed by glucose-1-phosphate adenylyltransferase: RPC_0611.
2) ADP-glucose <=> Amylose. ADP-glucose + Amylose <=> ADP + Amylose (R02421, EC 2.4.1.21). Catalysed by starch synthase: RPC_0612.
3) Amylose <=> Starch (R02110, EC 2.4.1.18). Catalysed by 1,4-alpha-glucan branching enzyme: RPC_3680.
4) Starch <=> Maltodextrin. Starch + n H2O <=> (n+1) Maltodextrin (R11261, EC 3.2.1.68). Catalysed by isoamylase: RPC_1227, RPC_3626, RPC_3681.
5) Maltodextrin <=> 1-alpha-D-[(1->4)-alpha-D-Glucosyl](n-1)-alpha-D-glucopyranoside (R01824, EC 5.4.99.15). Catalysed by (1->4)-alpha-D-glucan 1-alpha-D-glucosylmutase: RPC_3682.
6) 1-alpha-D-[(1->4)-alpha-D-Glucosyl](n-1)-alpha-D-glucopyranoside <=> alpha,alpha-Trehalose. 1-alpha-D-[(1->4)-alpha-D-Glucosyl](n-1)-alpha-D-glucopyranoside + H2O <=> alpha,alpha-Trehalose + Maltodextrin (R11256, EC 3.2.1.141). Catalysed by maltooligosyltrehalose trehalohydrolase: RPC_1226.

Spirilloxanthin biosynthesis, bacteria, lycopene => spirilloxanthin (module M01039, complete in this genome):
1) Lycopene <=> 1-Hydroxy-1,2-dihydrolycopene. Lycopene + H2O <=> 1-Hydroxy-1,2-dihydrolycopene (R07519, EC 4.2.1.131). Catalysed by carotenoid 1,2-hydratase: RPC_1288.
2) 1-Hydroxy-1,2-dihydrolycopene <=> 3,4-Dehydrorhodopin. 1-Hydroxy-1,2-dihydrolycopene + Acceptor <=> 3,4-Dehydrorhodopin + Reduced acceptor (R07520, EC 1.3.99.27). Catalysed by 1-hydroxycarotenoid 3,4-desaturase: RPC_1289.
3) 3,4-Dehydrorhodopin <=> Anhydrorhodovibrin. 3,4-Dehydrorhodopin + S-Adenosyl-L-methionine <=> Anhydrorhodovibrin + S-Adenosyl-L-homocysteine (R07521, EC 2.1.1.210). Catalysed by demethylspheroidene O-methyltransferase: RPC_1291.
4) Anhydrorhodovibrin <=> Rhodovibrin. Anhydrorhodovibrin + H2O <=> Rhodovibrin (R07522, EC 4.2.1.131). Catalysed by carotenoid 1,2-hydratase: RPC_1288.
5) Rhodovibrin <=> Hydroxyspirilloxanthin (R07523, EC 1.3.99.27). Catalysed by 1-hydroxycarotenoid 3,4-desaturase: RPC_1289.
6) Hydroxyspirilloxanthin <=> Spirilloxanthin. Hydroxyspirilloxanthin + S-Adenosyl-L-methionine <=> Spirilloxanthin + S-Adenosyl-L-homocysteine (R07524, EC 2.1.1.210). Catalysed by demethylspheroidene O-methyltransferase: RPC_1291.

Leucine biosynthesis, 2-oxoisovalerate => 2-oxoisocaproate (module M00432, complete in this genome):
1) 3-Methyl-2-oxobutanoic acid + Acetyl-CoA <=> alpha-Isopropylmalate. alpha-Isopropylmalate + CoA <=> Acetyl-CoA + 3-Methyl-2-oxobutanoic acid + H2O (R01213, EC 2.3.3.13). Catalysed by 2-isopropylmalate synthase: RPC_2089, RPC_3235.
2) alpha-Isopropylmalate <=> (2R,3S)-3-Isopropylmalate. alpha-Isopropylmalate <=> 2-Isopropylmaleate + H2O (R03968, EC 4.2.1.33). Catalysed by 3-isopropylmalate/(R)-2-methylmalate dehydratase large subunit: RPC_0227; 3-isopropylmalate/(R)-2-methylmalate dehydratase small subunit: RPC_0230. Then: (2R,3S)-3-Isopropylmalate <=> 2-Isopropylmaleate + H2O (R04001, EC 4.2.1.33). Catalysed by 3-isopropylmalate/(R)-2-methylmalate dehydratase large subunit: RPC_0227; 3-isopropylmalate/(R)-2-methylmalate dehydratase small subunit: RPC_0230.
3) (2R,3S)-3-Isopropylmalate => 4-Methyl-2-oxopentanoate. (2R,3S)-3-Isopropylmalate + NAD+ <=> (2S)-2-Isopropyl-3-oxosuccinate + NADH + H+ (R04426, EC 1.1.1.85). Catalysed by 3-isopropylmalate dehydrogenase: RPC_0240. Then: 4-Methyl-2-oxopentanoate + CO2 <=> (2S)-2-Isopropyl-3-oxosuccinate (R01652). Non-enzymatic.

dTDP-L-Rha biosynthesis, Glc-1P => dTDP-L-Rha (module M00793, complete in this genome):
1) D-Glucose 1-phosphate <=> dTDP-glucose. dTTP + D-Glucose 1-phosphate <=> Diphosphate + dTDP-glucose (R02328, EC 2.7.7.24). Catalysed by glucose-1-phosphate thymidylyltransferase: RPC_4186.
2) dTDP-glucose <=> dTDP-4-oxo-6-deoxy-D-glucose. dTDP-glucose <=> dTDP-4-oxo-6-deoxy-D-glucose + H2O (R06513, EC 4.2.1.46). Catalysed by dTDP-glucose 4,6-dehydratase: RPC_4187.
3) dTDP-4-oxo-6-deoxy-D-glucose <=> dTDP-4-dehydro-beta-L-rhamnose (R06514, EC 5.1.3.13). Catalysed by dTDP-4-dehydrorhamnose 3,5-epimerase: RPC_4207, RPC_4220.
4) dTDP-4-dehydro-beta-L-rhamnose <=> dTDP-L-rhamnose. dTDP-L-rhamnose + NADP+ <=> dTDP-4-dehydro-beta-L-rhamnose + NADPH + H+ (R02777, EC 1.1.1.133). Catalysed by dTDP-4-dehydrorhamnose reductase: RPC_4188.

Cysteine biosynthesis, serine => cysteine (module M00021, complete in this genome):
1) L-Serine <=> O-Acetyl-L-serine. L-Serine + Acetyl-CoA <=> O-Acetyl-L-serine + CoA (R00586, EC 2.3.1.30). Catalysed by serine O-acetyltransferase: RPC_2024, RPC_3144, RPC_3638.
2) O-Acetyl-L-serine + Hydrogen sulfide <=> L-Cysteine. O-Acetyl-L-serine + Hydrogen sulfide <=> L-Cysteine + Acetate (R00897, EC 2.5.1.47). Catalysed by cysteine synthase: RPC_2023, RPC_2553, RPC_2594, RPC_3639.

Photorespiration (module M00532, partly present):
1) D-Ribulose 1,5-bisphosphate <=> 2-Phosphoglycolate + 3-Phospho-D-glycerate. D-Ribulose 1,5-bisphosphate + Oxygen <=> 3-Phospho-D-glycerate + 2-Phosphoglycolate (R03140, EC 4.1.1.39). Catalysed by ribulose-bisphosphate carboxylase large chain: RPC_0252, RPC_1327, RPC_2895; ribulose-bisphosphate carboxylase small chain: RPC_1328.
2) 2-Phosphoglycolate <=> Glycolate. 2-Phosphoglycolate + H2O <=> Glycolate + Orthophosphate (R01334, EC 3.1.3.18). Catalysed by phosphoglycolate phosphatase: RPC_2075.
3) Glycolate + Oxygen <=> Glyoxylate + Hydrogen peroxide (R00475, EC 1.1.3.15). Catalysed by glycolate dehydrogenase FAD-linked subunit: RPC_4736; glycolate dehydrogenase FAD-binding subunit: RPC_4735; glycolate dehydrogenase iron-sulfur subunit: RPC_4734.
4) Hydrogen peroxide <=> Oxygen. 2 Hydrogen peroxide <=> Oxygen + 2 H2O (R00009, EC 1.11.1.6). Catalysed by catalase: RPC_3625.
5) From the product of step 3: Glyoxylate + L-Glutamate <=> 2-Oxoglutarate + Glycine. Glycine + 2-Oxoglutarate <=> Glyoxylate + L-Glutamate (R00372, EC 2.6.1.44). Catalysed by alanine-glyoxylate transaminase / serine-glyoxylate transaminase / serine-pyruvate transaminase: RPC_4689.
* Alternative to step 5: Glyoxylate => Glycine. L-Alanine + Glyoxylate <=> Pyruvate + Glycine (R00369, EC 2.6.1.44). Catalysed by alanine-glyoxylate transaminase / serine-glyoxylate transaminase / serine-pyruvate transaminase: RPC_4689.
6) Glycine <=> L-Serine. 5,10-Methylenetetrahydrofolate + Glycine + H2O <=> Tetrahydrofolate + L-Serine (R00945, EC 2.1.2.1). Catalysed by glycine hydroxymethyltransferase: RPC_2659.
7) L-Serine + Glyoxylate <=> Hydroxypyruvate + Glycine (R00588, EC 2.6.1.45). Catalysed by alanine-glyoxylate transaminase / serine-glyoxylate transaminase / serine-pyruvate transaminase: RPC_4689.
8) Hydroxypyruvate <=> D-Glycerate. D-Glycerate + NAD+ <=> Hydroxypyruvate + NADH + H+ (R01388, EC 1.1.1.26). Catalysed by glyoxylate reductase: RPC_0354.
9) D-Glycerate <=> 3-Phospho-D-glycerate. Reaction R01514. No gene is listed for this step.
10) From the product of step 7: Glycine <=> Ammonia. Glycine + Tetrahydrofolate + NAD+ <=> 5,10-Methylenetetrahydrofolate + Ammonia + CO2 + NADH + H+ (R01221, EC 1.4.1.27). Catalysed by glycine cleavage system P protein (glycine dehydrogenase): RPC_1568; dihydrolipoyl dehydrogenase: RPC_0183, RPC_2493; glycine cleavage system T protein (aminomethyltransferase): RPC_1570; glycine cleavage system H protein: RPC_1569.

Heme biosynthesis, plants and bacteria, glutamate => heme (module M00121, partly present):
1) L-Glutamate <=> L-Glutamyl-tRNA(Glu). tRNA(Glu) + L-Glutamate + ATP <=> L-Glutamyl-tRNA(Glu) + Diphosphate + AMP (R05578, EC 6.1.1.17). Catalysed by glutamyl-tRNA synthetase: RPC_2451.
2) L-Glutamyl-tRNA(Glu) <=> (S)-4-Amino-5-oxopentanoate. Reaction R04109. No gene is listed for this step.
3) (S)-4-Amino-5-oxopentanoate <=> 5-Aminolevulinate. Reaction R02272. No gene is listed for this step.
4) 5-Aminolevulinate <=> Porphobilinogen. 2 5-Aminolevulinate <=> Porphobilinogen + 2 H2O (R00036, EC 4.2.1.24). Catalysed by porphobilinogen synthase: RPC_0171, RPC_2651.
5) Porphobilinogen <=> Hydroxymethylbilane. 4 Porphobilinogen + H2O <=> Hydroxymethylbilane + 4 Ammonia (R00084, EC 2.5.1.61). Catalysed by hydroxymethylbilane synthase: RPC_1249.
6) Hydroxymethylbilane <=> Uroporphyrinogen III. Hydroxymethylbilane <=> Uroporphyrinogen III + H2O (R03165, EC 4.2.1.75). Catalysed by uroporphyrinogen-III synthase: RPC_0047, RPC_4165.
7) Uroporphyrinogen III <=> Coproporphyrinogen III. Uroporphyrinogen III <=> Coproporphyrinogen III + 4 CO2 (R03197, EC 4.1.1.37). Catalysed by uroporphyrinogen decarboxylase: RPC_1258.
8) Coproporphyrinogen III <=> Protoporphyrinogen IX. Coproporphyrinogen III + Oxygen <=> Protoporphyrinogen IX + 2 CO2 + 2 H2O (R03220, EC 1.3.3.3). Catalysed by coproporphyrinogen III oxidase: RPC_1263. Alternatively: Coproporphyrinogen III + 2 S-Adenosyl-L-methionine <=> Protoporphyrinogen IX + 2 CO2 + 2 L-Methionine + 2 5'-Deoxyadenosine (R06895, EC 1.3.98.3). Catalysed by oxygen-independent coproporphyrinogen III oxidase: RPC_3814.
9) Protoporphyrinogen IX => Protoporphyrin. Protoporphyrinogen IX + 3 Acceptor <=> Protoporphyrin + 3 Reduced acceptor (R12605, EC 1.3.99.-). Catalysed by protoporphyrinogen IX oxidase: RPC_0293, RPC_3847.
10) Protoporphyrin <=> Heme. Protoporphyrin + Fe2+ <=> Heme + 2 H+ (R00310, EC 4.98.1.1). Catalysed by protoporphyrin/coproporphyrin ferrochelatase: RPC_4842.

C5 isoprenoid biosynthesis, non-mevalonate pathway (module M00096, partly present):
1) D-Glyceraldehyde 3-phosphate + Pyruvate <=> 1-Deoxy-D-xylulose 5-phosphate. Pyruvate + D-Glyceraldehyde 3-phosphate <=> 1-Deoxy-D-xylulose 5-phosphate + CO2 (R05636, EC 2.2.1.7). Catalysed by 1-deoxy-D-xylulose-5-phosphate synthase: RPC_1149.
2) 1-Deoxy-D-xylulose 5-phosphate <=> 2-C-Methyl-D-erythritol 4-phosphate. 2-C-Methyl-D-erythritol 4-phosphate + NADP+ <=> 1-Deoxy-D-xylulose 5-phosphate + NADPH + H+ (R05688, EC 1.1.1.267). Catalysed by 1-deoxy-D-xylulose-5-phosphate reductoisomerase: RPC_2442.
3) 2-C-Methyl-D-erythritol 4-phosphate <=> 4-(Cytidine 5'-diphospho)-2-C-methyl-D-erythritol. 2-C-Methyl-D-erythritol 4-phosphate + CTP <=> 4-(Cytidine 5'-diphospho)-2-C-methyl-D-erythritol + Diphosphate (R05633, EC 2.7.7.60). Catalysed by 2-C-methyl-D-erythritol 4-phosphate cytidylyltransferase / 2-C-methyl-D-erythritol 2,4-cyclodiphosphate synthase: RPC_2575.
4) 4-(Cytidine 5'-diphospho)-2-C-methyl-D-erythritol <=> 2-Phospho-4-(cytidine 5'-diphospho)-2-C-methyl-D-erythritol. 4-(Cytidine 5'-diphospho)-2-C-methyl-D-erythritol + ATP <=> 2-Phospho-4-(cytidine 5'-diphospho)-2-C-methyl-D-erythritol + ADP (R05634, EC 2.7.1.148). Catalysed by 4-diphosphocytidyl-2-C-methyl-D-erythritol kinase: RPC_4356.
5) 2-Phospho-4-(cytidine 5'-diphospho)-2-C-methyl-D-erythritol <=> 2-C-Methyl-D-erythritol 2,4-cyclodiphosphate. 2-Phospho-4-(cytidine 5'-diphospho)-2-C-methyl-D-erythritol <=> 2-C-Methyl-D-erythritol 2,4-cyclodiphosphate + CMP (R05637, EC 4.6.1.12). Catalysed by 2-C-methyl-D-erythritol 4-phosphate cytidylyltransferase / 2-C-methyl-D-erythritol 2,4-cyclodiphosphate synthase: RPC_2575.
6) 2-C-Methyl-D-erythritol 2,4-cyclodiphosphate <=> 1-Hydroxy-2-methyl-2-butenyl 4-diphosphate. 2-C-Methyl-D-erythritol 2,4-cyclodiphosphate + 2 Reduced ferredoxin <=> 1-Hydroxy-2-methyl-2-butenyl 4-diphosphate + H2O + 2 Oxidized ferredoxin (R08689, EC 1.17.7.1). Catalysed by (E)-4-hydroxy-3-methylbut-2-enyl-diphosphate synthase: RPC_0491. Alternatively: 1-Hydroxy-2-methyl-2-butenyl 4-diphosphate + H2O + Oxidized flavodoxin <=> 2-C-Methyl-D-erythritol 2,4-cyclodiphosphate + Reduced flavodoxin (R10859, EC 1.17.7.3). Catalysed by (E)-4-hydroxy-3-methylbut-2-enyl-diphosphate synthase: RPC_0491.
7) 1-Hydroxy-2-methyl-2-butenyl 4-diphosphate <=> Isopentenyl diphosphate. 1-Hydroxy-2-methyl-2-butenyl 4-diphosphate + 2 Reduced ferredoxin + 2 H+ <=> Isopentenyl diphosphate + 2 Oxidized ferredoxin + H2O (R05884, EC 1.17.7.4). Catalysed by 4-hydroxy-3-methylbut-2-en-1-yl diphosphate reductase: RPC_1726, RPC_4078.
8) Isopentenyl diphosphate <=> Dimethylallyl diphosphate. Reaction R01123. No gene is listed for this step.

Lysine biosynthesis, DAP aminotransferase pathway, aspartate => lysine (module M00527, partly present):
1) L-Aspartate <=> 4-Phospho-L-aspartate. Reaction R00480 (RPC_0514), as in step 1 of module M00018.
2) 4-Phospho-L-aspartate <=> L-Aspartate 4-semialdehyde. Reaction R02291 (RPC_0237), as in step 2 of module M00018.
3) L-Aspartate 4-semialdehyde <=> (2S,4S)-4-Hydroxy-2,3,4,5-tetrahydrodipicolinate. L-Aspartate 4-semialdehyde + Pyruvate <=> (2S,4S)-4-Hydroxy-2,3,4,5-tetrahydrodipicolinate + H2O (R10147, EC 4.3.3.7). Catalysed by 4-hydroxy-tetrahydrodipicolinate synthase: RPC_1160, RPC_2147, RPC_2629, RPC_3385.
4) (2S,4S)-4-Hydroxy-2,3,4,5-tetrahydrodipicolinate <=> 2,3,4,5-Tetrahydrodipicolinate. 2,3,4,5-Tetrahydrodipicolinate + NAD+ + H2O <=> (2S,4S)-4-Hydroxy-2,3,4,5-tetrahydrodipicolinate + NADH + H+ (R04198, EC 1.17.1.8). Catalysed by 4-hydroxy-tetrahydrodipicolinate reductase: RPC_0335. Alternatively: 2,3,4,5-Tetrahydrodipicolinate + NADP+ + H2O <=> (2S,4S)-4-Hydroxy-2,3,4,5-tetrahydrodipicolinate + NADPH + H+ (R04199, EC 1.17.1.8). Catalysed by 4-hydroxy-tetrahydrodipicolinate reductase: RPC_0335.
5) 2,3,4,5-Tetrahydrodipicolinate <=> LL-2,6-Diaminoheptanedioate. Reaction R07613. No gene is listed for this step.
6) LL-2,6-Diaminoheptanedioate <=> meso-2,6-Diaminoheptanedioate (R02735, EC 5.1.1.7). Catalysed by diaminopimelate epimerase: RPC_0215.
7) meso-2,6-Diaminoheptanedioate <=> L-Lysine. meso-2,6-Diaminoheptanedioate <=> L-Lysine + CO2 (R00451, EC 4.1.1.20). Catalysed by diaminopimelate decarboxylase: RPC_4873.

Ubiquinone biosynthesis, O2-independent, prokaryotes, chorismate (+ polyprenyl-PP) => ubiquinol (module M00989, partly present):
1) Chorismate <=> 4-Hydroxybenzoate. Reaction R01302. No gene is listed for this step.
2) 4-Hydroxybenzoate + all-trans-Polyprenyl diphosphate <=> 4-Hydroxy-3-polyprenylbenzoate. all-trans-Polyprenyl diphosphate + 4-Hydroxybenzoate <=> 4-Hydroxy-3-polyprenylbenzoate + Diphosphate (R05000, EC 2.5.1.39). Catalysed by 4-hydroxybenzoate polyprenyltransferase: RPC_4711.
3) 4-Hydroxy-3-polyprenylbenzoate <=> 2-Polyprenylphenol. 2-Polyprenylphenol + CO2 <=> 4-Hydroxy-3-polyprenylbenzoate (R04985, EC 4.1.1.98). Catalysed by 4-hydroxy-3-polyprenylbenzoate decarboxylase: RPC_4781; flavin prenyltransferase: RPC_0842, RPC_4782.
4) 2-Polyprenylphenol <=> 2-Polyprenyl-6-hydroxyphenol. 2-Polyprenylphenol + Prephenate + Acceptor <=> 2-Polyprenyl-6-hydroxyphenol + Phenylpyruvate + CO2 + Reduced acceptor (R13439, EC 1.97.1.15). Catalysed by 2-(all-trans-polyprenyl)phenol 6-hydroxylase (prephenate) UbiU: RPC_4779; 2-(all-trans-polyprenyl)phenol 6-hydroxylase (prephenate) UbiV: RPC_4778.
5) 2-Polyprenyl-6-hydroxyphenol <=> 2-Polyprenyl-6-methoxyphenol. 2-Polyprenyl-6-hydroxyphenol + S-Adenosyl-L-methionine <=> 2-Polyprenyl-6-methoxyphenol + S-Adenosyl-L-homocysteine (R08769, EC 2.1.1.222). Catalysed by 2-polyprenyl-6-hydroxyphenyl methylase / 3-demethylubiquinone-9 3-methyltransferase: RPC_0515.
6) 2-Polyprenyl-6-methoxyphenol <=> 2-Methoxy-6-all-trans-polyprenyl-1,4-benzoquinol. 2-Polyprenyl-6-methoxyphenol + Prephenate + Acceptor <=> 2-Methoxy-6-all-trans-polyprenyl-1,4-benzoquinol + Phenylpyruvate + CO2 + Reduced acceptor (R13440, EC 1.97.1.15). Catalysed by 2-(all-trans-polyprenyl)phenol 6-hydroxylase (prephenate) UbiU: RPC_4779; 2-(all-trans-polyprenyl)phenol 6-hydroxylase (prephenate) UbiV: RPC_4778.
